Valine, leucine and isoleucine degradation in Helicobacter pylori oki422
Subsystem of 1382924.3 (emmamglass/Bacterial_Pathogens_GENRE_Database), a genome-scale metabolic model of Helicobacter pylori oki422. It holds 10 reactions and 3 genes.
The model file names no subsystems; reactions are grouped by the subsystem or pathway that their identifiers have in BiGG, VMH, KEGG or MetaCyc, so a group may be only a fragment of its pathway.
The model names genes by KEGG entries, such as hpyc:HPOKI112_07440. These are probably homologs, not this organism's own genes.

1. Valine Transaminase, EC 2.6.1.42, 2.6.1.6
   2-Oxoglutarate + L-Valine <=> L-Glutamate + 3-Methyl-2-oxobutanoate  (cytosol)
   Genes: hpyc:HPOKI112_07440

2. Isoleucine Transaminase, EC 2.6.1.42
   2-Oxoglutarate + L-Isoleucine <=> L-Glutamate + 3MOP  (cytosol)
   Genes: hpyc:HPOKI112_07440

3. BRANCHED-CHAINAMINOTRANSFERLEU-RXN, EC 2.6.1.42, 2.6.1.6, 2.6.1.67
   2-Oxoglutarate + L-Leucine <=> L-Glutamate + 4MOP  (cytosol)
   Genes: hpyc:HPOKI112_07440

4. 3-methyl-2-oxobutanoate dehydrogenase, 4-Methyl-2-oxopentanoate transforming, EC 1.2.4.4
   4MOP + TPP + H+ <=> 3-Methyl-1-hydroxybutyl-TPP + CO2  (cytosol)
   Genes: vbs:EGM51_15505

5. rxn07433, EC 1.2.4.4
   Lipoamide + 3-Methyl-1-hydroxybutyl-TPP <=> S-(3-Methylbutanoyl)-dihydrolipoamide-E + TPP + H+  (cytosol)
   Genes: vbs:EGM51_15505

6. rxn07435, EC 1.2.4.4
   Lipoamide + 2-Methyl-1-hydroxybutyl-TPP <=> S-(2-Methylbutanoyl)-dihydrolipoamide-E + TPP + H+  (cytosol)
   Genes: vbs:EGM51_15505

7. 3-methyl-2-oxobutanoate dehydrogenase, 3-Methyl-2-oxopentanoate transforming, EC 1.2.4.4
   3MOP + TPP + H+ <=> CO2 + 2-Methyl-1-hydroxybutyl-TPP  (cytosol)
   Genes: vbs:EGM51_15505

8. 3-methyl-2-oxobutanoate dehydrogenase, 2-Methyl-1-hydroxypropyl-ThPP transforming, EC 1.2.4.4
   2-Methyl-1-hydroxypropyl-TPP + Lipoamide <=> TPP + S-(2-Methylpropionyl)-dihydrolipoamide  (cytosol)
   Genes: vbs:EGM51_15505

9. 3-methyl-2-oxobutanoate dehydrogenase, EC 1.2.4.4
   TPP + H+ + 3-Methyl-2-oxobutanoate <=> CO2 + 2-Methyl-1-hydroxypropyl-TPP  (cytosol)
   Genes: vbs:EGM51_15505

10. 3-Hydroxy-2-methylpropanoate:NAD+ oxidoreductase, EC 1.1.1.31, 1.1.1.35
   (2R)-3-hydroxy-2-methylpropanoate + NAD <=> (2S)-2-methyl-3-oxopropanoate + NADH + H+  (cytosol)
   Genes: hpyc:HPOKI112_03835